One subsystem of m9-EX_fru_e:1.32Context_Model (extrevaro/e-merlin), a genome-scale metabolic model of Pseudomonas putida KT2440: 7 reactions and 6 genes.
The model file names no subsystems; reactions are grouped by the subsystem or pathway that their identifiers have in BiGG, VMH, KEGG or MetaCyc, so a group may be only a fragment of its pathway.

1. Arsenite transporter via proton antiport  periplasm
   Arsenite [cytosol] + H+ [periplasm] -> Arsenite [periplasm] + H+ [cytosol]
   Genes: PP_1929 or PP_2717

2. Chromate reductase
   Chromate + 2 H+ + 2 Nicotinamide adenine dinucleotide - reduced + 2 O2 -> Chromite + 2 Hydrogen peroxide + 2 Nicotinamide adenine dinucleotide + Superoxide anion  (cytosol)
   Genes: PP_4138

3. Chromite transport out via proton antiport  cytoplasm to periplasm
   Chromite [cytosol] + H+ [periplasm] -> Chromite [periplasm] + H+ [cytosol]
   Genes: PP_2556

4. Chromate reductase
   Chromate + 2 H+ + 2 Nicotinamide adenine dinucleotide phosphate - reduced + 2 O2 -> Chromite + 2 Hydrogen peroxide + 2 Nicotinamide adenine dinucleotide phosphate + Superoxide anion  (cytosol)
   Genes: PP_4138

5. Copper  Cu2  transport out via proton antiport  periplasm
   Copper [cytosol] + H+ [periplasm] + Potassium [periplasm] -> Copper [periplasm] + H+ [cytosol] + Potassium [cytosol]
   Genes: PP_0026

6. Lead  Pb2  ABC transporter  efflux  periplasm
   ATP C10H12N5O13P3 [cytosol] + H2O [cytosol] + Pb2 [cytosol] -> ADP C10H12N5O10P2 [cytosol] + H+ [cytosol] + Pb2 [periplasm] + Phosphate [cytosol]
   Genes: PP_5139

7. Antimonite transporter via proton antiport  periplasm
   H+ [periplasm] + Antimonite [cytosol] -> H+ [cytosol] + Antimonite [periplasm]
   Genes: PP_1929 or PP_2717

Genes: PP_1929, PP_2717, PP_2556, PP_4138, PP_0026, PP_5139

Subsystem: Heavy Metal Tolerance